Path2Models BMID000000142714: Glyoxylate and dicarboxylate metabolism
Organism: Chlamydia trachomatis L1/440/LN
8 reactions and 5 genes.
The model assigns no subsystems; reactions are grouped by the KEGG pathway of their KEGG reaction, so a group may be only a fragment of its pathway. Arrows are two-way because the pipeline did not curate directions.

- H2O + cis-aconitate(3-) <-> citrate in the intracellular. citrate hydro-lyase (cis-aconitate-forming) (EC 4.2.1.3, 4.2.1.4), no gene assigned.
- H2O + acetyl-CoA(4-) + oxaloacetate <-> H(+) + CoA + citrate in the intracellular. acetyl-CoA:oxaloacetate C-acetyltransferase (thioester-hydrolysing) (EC 2.3.3.1, 2.3.3.3, 4.1.3.7), no gene assigned.
- H2O + 10-formyltetrahydrofolate(2-) <-> H(+) + formate + (6S)-5,6,7,8-tetrahydrofolate in the intracellular. 10-Formyltetrahydrofolate amidohydrolase (EC 3.5.1.10), no gene assigned.
- (6R)-5,10-methylenetetrahydrofolate + H2O + glycine <-> L-serine + (6S)-5,6,7,8-tetrahydrofolate in the intracellular. 5,10-Methylenetetrahydrofolate:glycine hydroxymethyltransferase (EC 2.1.2.1), encoded by L1440_00454 or MetaCyc_GJU4_458_MONOMER.
- L-serine + glyoxylate <-> glycine + 3-hydroxypyruvate in the intracellular. L-Serine:glyoxylate aminotransferase (EC 2.6.1.45), encoded by L1440_00454.
- glycine + (6S)-5,6,7,8-tetrahydrofolate + NAD(+) <-> NADH(2-) + CO(2) + NH4(+) + (6R)-5,10-methylenetetrahydrofolate in the intracellular. glycine synthase (EC 1.4.4.2, 1.8.1.4, 2.1.2.10), encoded by L1440_00289 or MetaCyc_GJU4_588_MONOMER.
- H(+) + NADH(2-) + oxaloacetate <-> NAD(+) + (S)-malate in the intracellular. (S)-malate:NAD+ oxidoreductase (EC 1.1.1.299, 1.1.1.37, 1.1.1.38), encoded by L1440_00392.
- 2 H2O + dioxygen <-> 2 hydrogen peroxide in the intracellular. hydrogen-peroxide:hydrogen-peroxide oxidoreductase (EC 1.11.1.21, 1.11.1.6), no gene assigned.